Alanine, aspartate and glutamate metabolism in Homo sapiens
Subsystem of blankName (saracardoso/Metabolic_Models), a genome-scale metabolic model of Homo sapiens. It holds 37 reactions and 37 genes.

- 1-pyrroline-5-carboxylate + 2 H2O + NAD+ → glutamate + H+ + NADH in the mitochondria. MAR03822 (EC 1.5.1.12), encoded by ALDH4A1. Closed in the default model.
- AKG + 2 H+ + NADPH + NH3 ⇌ glutamate + H2O + NADP+ in the mitochondria. MAR03804 (EC 1.4.1.3), encoded by GLUD1 or GLUD2. PMID 11254391, 3377777.
- AKG + alanine ⇌ glutamate + pyruvate in the mitochondria. MAR04109 (EC 2.6.1.2), encoded by GPT2. PMID 15663181, 2088925, 454616.
- 4-aminobutyrate + AKG ⇌ glutamate + succinate semialdehyde in the mitochondria. MAR04693 (EC 2.6.1.19), encoded by ABAT.
- H2O + NADP+ + succinate semialdehyde → 2 H+ + NADPH + succinate in the mitochondria. MAR04287 (EC 1.2.1.16), encoded by LDHA. PMID 4066712, 7814412.
- H2O + NAD+ + succinate semialdehyde → 2 H+ + NADH + succinate in the mitochondria. MAR04285 (EC 1.2.1.24, 1.2.1.16), encoded by ALDH5A1 or KIAA0319. PMID 3190233, 656447, 7616245, 7814412. Closed in the default model.
- H+ + NADH + succinate semialdehyde → NAD+ + 4-Hydroxy-Butyrate in the mitochondria. Formation of 4-Hydroxy-Butyrate (EC 2.3.1.9), no gene assigned. PMID 9553943, 3126356.
- glutamine + pyruvate → 2-oxoglutaramate + alanine in the mitochondria. MAR04197 (EC 2.6.1.15, 2.6.1.63), encoded by AADAT or KYAT3. PMID 12850267, 1296212, 3003500, 4762917, 4797019, 4822504, 5059882. Closed in the default model.
- 2-oxoglutaramate + H2O → AKG + H+ + NH3 in the mitochondria. MAR04115 (EC 3.5.1.3), encoded by NIT2. PMID 3003502, 319948, 4436326, 5114531, 894284. Closed in the default model.
- AKG + 2 H+ + NADH + NH3 → glutamate + H2O + NAD+ in the mitochondria. MAR03802 (EC 1.4.1.3), encoded by GLUD1 or GLUD2. PMID 11254391, 3377777. Closed in the default model.
- AKG + aspartate → glutamate + OAA in the mitochondria. MAR03827 (EC 2.6.1.1), encoded by GOT2. PMID 3207426, 7499788, 7719646. Closed in the default model.
- 3-sulfinoalanine + AKG + H+ → 3-sulfinylpyruvic acid + glutamate in the mitochondria. MAR03865 (EC 2.6.1.1, 2.6.1.7), encoded by GOT2. Closed in the default model.
- AKG + tyrosine → 4-hydroxyphenylpyruvate + glutamate in the mitochondria. MAR06780 (EC 2.6.1.5, 2.6.1.57, 2.6.1.1), encoded by GOT2 or TAT. Closed in the default model.
- asparagine + H2O → aspartate + H+ + NH3 in the mitochondria. MAR03862 (EC 3.4.19.5), encoded by ASRGL1 or ASPG. Closed in the default model.
- acetyl-CoA + aspartate → CoA + H+ + N-acetyl-L-aspartate in the mitochondria. MAR08626, encoded by ASPNAT. Closed in the default model.
- GSSG + H+ + NADPH → 2 GSH + NADP+ in the mitochondria. MAR03870 (EC 1.8.1.7), encoded by GSR. PMID 10708558, 10781871, 1154381, 12821209, 237922, 3003504, 31912, 4380255, 6170346, 8981046, 9621574. Closed in the default model.
- 2 ATP + CO2 + H2O + NH3 → 2 ADP + carbamoyl-phosphate + 2 H+ + Pi in the mitochondria. MAR03873 (EC 6.3.4.16), encoded by CPS1. PMID 15897806, 175068, 2893372, 3886433, 4347313, 7248316. Closed in the default model.
- 2 ATP + HCO3- + NH3 → 2 ADP + carbamoyl-phosphate + H+ + Pi in the mitochondria. MAR08654 (EC 6.3.4.16), encoded by CPS1. Closed in the default model.
- glutamine + H2O → glutamate + H+ + NH3 in the mitochondria. MAR03892 (EC 3.5.1.2, 3.5.1.38), encoded by GLS. PMID 11015561, 11130979, 17267261, 6704422.
- GSSG + H+ + NADPH → 2 GSH + NADP+ in the cytosol. MAR04118 (EC 1.8.1.7), encoded by GSR. PMID 10708558, 10781871, 1154381, 12821209, 237922, 3003504, 31912, 4380255, 6170346, 8981046, 9621574. Closed in the default model.
- H2O + N-acetyl-L-asparagine → acetate + asparagine in the cytosol. MAR06969 (EC 3.5.1.15), encoded by ASPA or ACY3. PMID 10837925, 8252036. Closed in the default model.
- asparagine + H2O → aspartate + H+ + NH3 in the cytosol. MAR04172 (EC 3.5.1.1, 3.5.1.38), encoded by ASRGL1 or ASPG. PMID 4311065, 4894450. Closed in the default model.
- aspartate + ATP + citrulline → AMP + argininosuccinate + H+ + PPi in the cytosol. MAR03811 (EC 6.3.4.5), encoded by ASS1. PMID 12055339, 518841, 6194510, 650761, 652976, 7776957. Closed in the default model.
- arginine + fumarate ⇌ argininosuccinate in the cytosol. MAR03813 (EC 4.3.2.1), encoded by ASL or CRCP. PMID 11092456, 12055339.
- AKG + aspartate ⇌ glutamate + OAA in the cytosol. MAR03829 (EC 2.6.1.1), encoded by GOT1 or GOT1L1. PMID 3207426, 7499788, 7719646.
- ATP + glutamate + NH3 → ADP + glutamine + Pi in the cytosol. MAR03890 (EC 6.3.1.2), encoded by GLUL or LGSN. PMID 11080211, 1356223, 14583610, 16213501, 7595668, 8838581, 9053810. Closed in the default model.
- glutamine + H2O → glutamate + H+ + NH3 in the cytosol. MAR09802 (EC 3.5.1.2, 3.5.1.38), encoded by GLS2. PMID 11015561, 11130979, 17267261, 6704422. Closed in the default model.
- glutamate + H+ → 4-aminobutyrate + CO2 in the cytosol. MAR04690 (EC 4.1.1.15), encoded by GAD1 or GAD2. Closed in the default model.
- (S)-2-aminobutanoate + AKG ⇌ 2-oxobutyrate + glutamate in the cytosol. MAR06970 (EC 2.6.1.2), encoded by GPT. PMID 6820415.
- aspartate + ATP + glutamine + H2O → AMP + asparagine + glutamate + H+ + PPi in the cytosol. MAR03903 (EC 6.3.5.4), encoded by ASNS. PMID 4216348. Closed in the default model.
- glutamine + pyruvate → 2-oxoglutaramate + alanine in the cytosol. MAR04196 (EC 2.6.1.15, 2.6.1.63), encoded by KYAT1. PMID 12850267, 1296212, 3003500, 4762917, 4797019, 4822504, 5059882. Closed in the default model.
- 2-oxoglutaramate + H2O → AKG + H+ + NH3 in the cytosol. MAR04114 (EC 3.5.1.3), encoded by NIT2. PMID 3003502, 319948, 4436326, 5114531, 894284. Closed in the default model.
- AKG + alanine → glutamate + pyruvate in the cytosol. MAR03899 (EC 2.6.1.2), encoded by GPT. PMID 15663181, 2088925, 454616. Closed in the default model.
- D-alanine ⇌ alanine in the cytosol. MAR07642, encoded by PLPBP.
- aspartate → fumarate + H+ + NH3 in the cytosol. MAR03831 (EC 4.3.1.1), encoded by FH.
- D-aspartate + H2O + O2 → H+ + H2O2 + NH3 + OAA in the peroxisome. MAR07641 (EC 1.4.3.1), encoded by DDO.
- H2O + N-acetyl-L-aspartate → acetate + aspartate in the cytosol. MAR08628 (EC 3.5.1.15), encoded by ASPA or ACY3. Closed in the default model.